2-Oxocarboxylic acid metabolism - Bradyrhizobium cosmicum
KEGG pathway brs01210
Organism: Bradyrhizobium cosmicum (Prokaryotes > Bacteria > Alphaproteobacteria > Bradyrhizobium)
The steps and any description are KEGG's general ones. This genome's genes are matched to them by orthology.
Class: Pathway map

2-Oxocarboxylic acids, also called 2-oxo acids and alpha-keto acids, are the most elementary set of metabolites that includes pyruvate (2-oxopropanoate), 2-oxobutanoate, oxaloacetate (2-oxosuccinate) and 2-oxoglutarate. This diagram illustrates the architecture of chain extension and modification reaction modules for 2-oxocarboxylic acids. The chain extension module RM001 is a tricarboxylic pathway where acetyl-CoA derived carbon is used to extend the chain length by one. The chain modification modules RM002 (including RM032) and RM033, together with a reductive amination step (RC00006 or RC00036), generate basic and branched-chain amino acids, respectively. The modification module RM030 is used in the biosynthesis of glucosinolates, a class of plant secondary metabolites, for conversion to oxime followed by addition of thio-glucose moiety. Furthermore, the chain extension from 2-oxoadipate to 2-oxosuberate is followed by coenzyme B biosynthesis in methonogenic archaea.

[Valine/isoleucine biosynthesis, pyruvate => valine / 2-oxobutanoate => isoleucine (module M00019, complete in this genome)]
Step 1: Pyruvate => (S)-2-Acetolactate. (S)-2-Acetolactate + CO2 <=> 2 Pyruvate (R00226, EC 2.2.1.6). Catalysed by acetolactate synthase I/II/III large subunit: iivG (S23_14630), ilvI (S23_18350), S23_42320, S23_50460, S23_58530; acetolactate synthase I/III small subunit: ilvH (S23_18370).
Step 2: (S)-2-Acetolactate <=> 3-Hydroxy-3-methyl-2-oxobutanoic acid (R05071, EC 1.1.1.86). Catalysed by ketol-acid reductoisomerase: ilvC (S23_18410).
Step 3: 3-Hydroxy-3-methyl-2-oxobutanoic acid => (R)-2,3-Dihydroxy-3-methylbutanoate. (R)-2,3-Dihydroxy-3-methylbutanoate + NADP+ <=> 3-Hydroxy-3-methyl-2-oxobutanoic acid + NADPH + H+ (R04440, EC 1.1.1.86). Catalysed by ketol-acid reductoisomerase: ilvC.
* Alternative to steps 2-3: (S)-2-Acetolactate => (R)-2,3-Dihydroxy-3-methylbutanoate. (R)-2,3-Dihydroxy-3-methylbutanoate + NADP+ <=> (S)-2-Acetolactate + NADPH + H+ (R04439, EC 1.1.1.86). Catalysed by ketol-acid reductoisomerase: ilvC.
Step 4: (R)-2,3-Dihydroxy-3-methylbutanoate => 3-Methyl-2-oxobutanoic acid. (R)-2,3-Dihydroxy-3-methylbutanoate <=> 3-Methyl-2-oxobutanoic acid + H2O (R04441, EC 4.2.1.9). Catalysed by dihydroxy-acid dehydratase: S23_21830, ilvD (S23_34010), ilvD (S23_35720).
Step 5: 3-Methyl-2-oxobutanoic acid <=> L-Valine. L-Valine + 2-Oxoglutarate <=> 3-Methyl-2-oxobutanoic acid + L-Glutamate (R01214, EC 2.6.1.42). Catalysed by branched-chain amino acid aminotransferase: ilvE (S23_05730), S23_60900.
Step 6: New starting compound: 2-Oxobutanoate => (S)-2-Aceto-2-hydroxybutanoate. Pyruvate + 2-Oxobutanoate <=> (S)-2-Aceto-2-hydroxybutanoate + CO2 (R08648, EC 2.2.1.6). Catalysed by acetolactate synthase I/II/III large subunit: iivG, ilvI, S23_42320, S23_50460, S23_58530; acetolactate synthase I/III small subunit: ilvH.
Step 7: (S)-2-Aceto-2-hydroxybutanoate <=> (R)-3-Hydroxy-3-methyl-2-oxopentanoate (R05069, EC 1.1.1.86). Catalysed by ketol-acid reductoisomerase: ilvC.
Step 8: (R)-3-Hydroxy-3-methyl-2-oxopentanoate => (R)-2,3-Dihydroxy-3-methylpentanoate. (R)-2,3-Dihydroxy-3-methylpentanoate + NADP+ <=> (R)-3-Hydroxy-3-methyl-2-oxopentanoate + NADPH + H+ (R05068, EC 1.1.1.86). Catalysed by ketol-acid reductoisomerase: ilvC.
Step 9: (R)-2,3-Dihydroxy-3-methylpentanoate => (S)-3-Methyl-2-oxopentanoic acid. (R)-2,3-Dihydroxy-3-methylpentanoate <=> (S)-3-Methyl-2-oxopentanoic acid + H2O (R05070, EC 4.2.1.9). Catalysed by dihydroxy-acid dehydratase: S23_21830, ilvD.
Step 10: (S)-3-Methyl-2-oxopentanoic acid <=> L-Isoleucine. L-Isoleucine + 2-Oxoglutarate <=> (S)-3-Methyl-2-oxopentanoic acid + L-Glutamate (R02199, EC 2.6.1.42). Catalysed by branched-chain amino acid aminotransferase: ilvE, S23_60900.

[Citrate cycle, first carbon oxidation, oxaloacetate => 2-oxoglutarate (module M00010, complete in this genome)]
Step 1: Oxaloacetate + Acetyl-CoA => Citrate. Citrate + CoA <=> Acetyl-CoA + H2O + Oxaloacetate (R00351, EC 2.3.3.1). Catalysed by citrate synthase: cis (S23_06190), cisZ (S23_06200), gltA (S23_33420).
Step 2: Citrate => Isocitrate. Citrate <=> cis-Aconitate + H2O (R01325, EC 4.2.1.3). Catalysed by aconitate hydratase: acnA (S23_03750). Then: Isocitrate <=> cis-Aconitate + H2O (R01900, EC 4.2.1.3). Catalysed by aconitate hydratase: acnA. Alternatively: Citrate <=> Isocitrate (R01324, EC 4.2.1.3). Catalysed by aconitate hydratase: acnA.
Step 3: Isocitrate => 2-Oxoglutarate. Isocitrate + NADP+ <=> Oxalosuccinate + NADPH + H+ (R01899, EC 1.1.1.42). Catalysed by isocitrate dehydrogenase: icdA (S23_24990). Then: Oxalosuccinate <=> 2-Oxoglutarate + CO2 (R00268, EC 1.1.1.42). Catalysed by isocitrate dehydrogenase: icdA. Alternatively: Isocitrate + NADP+ <=> 2-Oxoglutarate + CO2 + NADPH + H+ (R00267, EC 1.1.1.42). Catalysed by isocitrate dehydrogenase: icdA.

[Ornithine biosynthesis, glutamate => ornithine (module M00028, complete in this genome)]
Step 1: L-Glutamate => N-Acetyl-L-glutamate. Acetyl-CoA + L-Glutamate <=> CoA + N-Acetyl-L-glutamate (R00259, EC 2.3.1.1). Catalysed by glutamate N-acetyltransferase / amino-acid N-acetyltransferase: argJ (S23_05980).
Step 2: N-Acetyl-L-glutamate => N-Acetyl-L-glutamate 5-phosphate. ATP + N-Acetyl-L-glutamate <=> ADP + N-Acetyl-L-glutamate 5-phosphate (R02649, EC 2.7.2.8). Catalysed by acetylglutamate kinase: argB (S23_66310).
Step 3: N-Acetyl-L-glutamate 5-phosphate => N-Acetyl-L-glutamate 5-semialdehyde. N-Acetyl-L-glutamate 5-semialdehyde + Orthophosphate + NADP+ <=> N-Acetyl-L-glutamate 5-phosphate + NADPH + H+ (R03443, EC 1.2.1.38). Catalysed by N-acetyl-gamma-glutamyl-phosphate reductase: S23_39250, S23_39260.
Step 4: N-Acetyl-L-glutamate 5-semialdehyde => N-Acetylornithine. N-Acetylornithine + 2-Oxoglutarate <=> N-Acetyl-L-glutamate 5-semialdehyde + L-Glutamate (R02283, EC 2.6.1.11). Catalysed by acetylornithine/N-succinyldiaminopimelate aminotransferase: argD (S23_35290), argD (S23_67210).
Step 5: N-Acetylornithine => L-Ornithine. N-Acetylornithine + H2O <=> Acetate + L-Ornithine (R00669, EC 3.5.1.16). Catalysed by acetylornithine deacetylase: S23_28540, S23_41010. Alternatively: N-Acetylornithine + L-Glutamate <=> L-Ornithine + N-Acetyl-L-glutamate (R02282, EC 2.3.1.35). Catalysed by glutamate N-acetyltransferase / amino-acid N-acetyltransferase: argJ.

[Leucine biosynthesis, 2-oxoisovalerate => 2-oxoisocaproate (module M00432, complete in this genome)]
Step 1: 3-Methyl-2-oxobutanoic acid + Acetyl-CoA => alpha-Isopropylmalate. alpha-Isopropylmalate + CoA <=> Acetyl-CoA + 3-Methyl-2-oxobutanoic acid + H2O (R01213, EC 2.3.3.13). Catalysed by 2-isopropylmalate synthase: leuA (S23_18930), S23_44560.
Step 2: alpha-Isopropylmalate => (2R,3S)-3-Isopropylmalate. alpha-Isopropylmalate <=> 2-Isopropylmaleate + H2O (R03968, EC 4.2.1.33). Catalysed by 3-isopropylmalate/(R)-2-methylmalate dehydratase large subunit: leuC (S23_03540); 3-isopropylmalate/(R)-2-methylmalate dehydratase small subunit: leuD (S23_03470). Then: (2R,3S)-3-Isopropylmalate <=> 2-Isopropylmaleate + H2O (R04001, EC 4.2.1.33). Catalysed by 3-isopropylmalate/(R)-2-methylmalate dehydratase large subunit: leuC; 3-isopropylmalate/(R)-2-methylmalate dehydratase small subunit: leuD.
Step 3: (2R,3S)-3-Isopropylmalate => 4-Methyl-2-oxopentanoate. (2R,3S)-3-Isopropylmalate + NAD+ <=> (2S)-2-Isopropyl-3-oxosuccinate + NADH + H+ (R04426, EC 1.1.1.85). Catalysed by 3-isopropylmalate dehydrogenase: leuB (S23_03340), S23_52130, S23_52590. Then: 4-Methyl-2-oxopentanoate + CO2 <=> (2S)-2-Isopropyl-3-oxosuccinate (R01652). Non-enzymatic.

[Isoleucine biosynthesis, pyruvate => 2-oxobutanoate (module M00535, partly present)]
Step 1: Pyruvate => (R)-2-Methylmalate. Reaction R07399. No gene is listed for this step.
Step 2: (R)-2-Methylmalate => 2-Methylmaleate. (R)-2-Methylmalate <=> 2-Methylmaleate + H2O (R03896, EC 4.2.1.35). Catalysed by 3-isopropylmalate/(R)-2-methylmalate dehydratase large subunit: leuC; 3-isopropylmalate/(R)-2-methylmalate dehydratase small subunit: leuD.
Step 3: 2-Methylmaleate => D-erythro-3-Methylmalate. 2-Methylmaleate + H2O <=> D-erythro-3-Methylmalate (R03898, EC 4.2.1.35). Catalysed by 3-isopropylmalate/(R)-2-methylmalate dehydratase large subunit: leuC; 3-isopropylmalate/(R)-2-methylmalate dehydratase small subunit: leuD.
Step 4: D-erythro-3-Methylmalate => 2-Oxobutanoate. 2-Oxobutanoate + CO2 + NADH + H+ <=> D-erythro-3-Methylmalate + NAD+ (R00994, EC 1.1.1.85). Catalysed by 3-isopropylmalate dehydrogenase: leuB, S23_52130, S23_52590.

[Further reactions]
* L-Aspartate => 4-Phospho-L-aspartate. ATP + L-Aspartate <=> ADP + 4-Phospho-L-aspartate (R00480, EC 2.7.2.4). Catalysed by aspartate kinase: lysC (S23_05860).
* 4-Phospho-L-aspartate => L-Aspartate 4-semialdehyde. L-Aspartate 4-semialdehyde + Orthophosphate + NADP+ <=> 4-Phospho-L-aspartate + NADPH + H+ (R02291, EC 1.2.1.11). Catalysed by aspartate-semialdehyde dehydrogenase: asd (S23_03390), asd (S23_34670).
* Links 2-Oxoglutarate + L-Phenylalanine and L-Glutamate + Phenylpyruvate. L-Phenylalanine + 2-Oxoglutarate <=> Phenylpyruvate + L-Glutamate (R00694, EC 2.6.1.1). Catalysed by aspartate aminotransferase: S23_14620, aatA (S23_60300).
* Links 2-Oxoglutarate + L-Tyrosine and L-Glutamate + 3-(4-Hydroxyphenyl)pyruvate. L-Tyrosine + 2-Oxoglutarate <=> 3-(4-Hydroxyphenyl)pyruvate + L-Glutamate (R00734, EC 2.6.1.1). Catalysed by aspartate aminotransferase: S23_14620, aatA.
* 2-Oxoglutarate => Succinyl-CoA. 2 Reduced ferredoxin + Succinyl-CoA + CO2 + 2 H+ <=> 2 Oxidized ferredoxin + 2-Oxoglutarate + CoA (R01197, EC 1.2.7.11, 1.2.7.3). Catalysed by 2-oxoglutarate/2-oxoacid ferredoxin oxidoreductase subunit alpha: S23_15700; 2-oxoglutarate/2-oxoacid ferredoxin oxidoreductase subunit beta: S23_15690.
* 2-Oxoglutarate => Succinyl-CoA. 2-Oxoglutarate + CoA + NAD+ <=> Succinyl-CoA + CO2 + NADH + H+ (R08549, EC 1.2.1.105). Catalysed by 2-oxoglutarate dehydrogenase E1 component: sucA (S23_03900); dihydrolipoyl dehydrogenase: lpdA (S23_03930), S23_33900; 2-oxoglutarate dehydrogenase E2 component (dihydrolipoamide succinyltransferase): sucB (S23_03910).
* 2-Oxoadipate => Glutaryl-CoA. 2-Oxoadipate + CoA + NAD+ <=> Glutaryl-CoA + CO2 + NADH + H+ (R01933, EC 1.2.1.-). Catalysed by dihydrolipoyl dehydrogenase: lpdA, S23_33900; 2-oxoglutarate dehydrogenase E2 component (dihydrolipoamide succinyltransferase): sucB.
* 2-Oxoadipate <=> L-2-Aminoadipate. L-2-Aminoadipate + 2-Oxoglutarate <=> 2-Oxoadipate + L-Glutamate (R01939, EC 2.6.1.39). Catalysed by 2-aminoadipate transaminase: S23_53520.
* Pyruvate => Acetyl-CoA. Pyruvate + CoA + NAD+ <=> Acetyl-CoA + CO2 + NADH + H+ (R00209, EC 1.2.1.104). Catalysed by pyruvate dehydrogenase E1 component subunit alpha: pdhA (S23_33840); pyruvate dehydrogenase E1 component subunit beta: pdhB (S23_33850); pyruvate dehydrogenase E1 component: S23_51820; dihydrolipoyl dehydrogenase: lpdA, S23_33900; pyruvate dehydrogenase E2 component (dihydrolipoyllysine-residue acetyltransferase): S23_33880.
* Pyruvate => Acetyl-CoA. 2 Reduced ferredoxin + Acetyl-CoA + CO2 + 2 H+ <=> 2 Oxidized ferredoxin + Pyruvate + CoA (R01196, EC 1.2.7.11). Catalysed by 2-oxoglutarate/2-oxoacid ferredoxin oxidoreductase subunit alpha: S23_15700; 2-oxoglutarate/2-oxoacid ferredoxin oxidoreductase subunit beta: S23_15690.
* 3-Methyl-2-oxobutanoic acid => 2-Methylpropanoyl-CoA. 3-Methyl-2-oxobutanoic acid + CoA + NAD+ <=> 2-Methylpropanoyl-CoA + CO2 + NADH + H+ (R01210, EC 1.2.1.25). Catalysed by dihydrolipoyl dehydrogenase: lpdA, S23_33900.
* 2-Oxobutanoate <=> (S)-2-Aminobutanoate. (S)-2-Aminobutanoate + 2-Oxoglutarate <=> 2-Oxobutanoate + L-Glutamate (R10991, EC 2.6.1.42). Catalysed by branched-chain amino acid aminotransferase: ilvE, S23_60900.
* (S)-3-Methyl-2-oxopentanoic acid => (S)-2-Methylbutanoyl-CoA. (S)-3-Methyl-2-oxopentanoic acid + CoA + NAD+ <=> (S)-2-Methylbutanoyl-CoA + CO2 + NADH + H+ (R03171, EC 1.2.1.25). Catalysed by dihydrolipoyl dehydrogenase: lpdA, S23_33900.
* Oxaloacetate <=> L-Aspartate. L-Aspartate + 2-Oxoglutarate <=> Oxaloacetate + L-Glutamate (R00355, EC 2.6.1.1). Catalysed by aspartate aminotransferase: S23_14620, aatA.
* alpha-Isopropylmalate => (2R,3S)-3-Isopropylmalate. (2R,3S)-3-Isopropylmalate <=> alpha-Isopropylmalate (R10170, EC 4.2.1.33). Catalysed by 3-isopropylmalate/(R)-2-methylmalate dehydratase large subunit: leuC; 3-isopropylmalate/(R)-2-methylmalate dehydratase small subunit: leuD.
* (2R,3S)-3-Isopropylmalate => 4-Methyl-2-oxopentanoate. (2R,3S)-3-Isopropylmalate + NAD+ <=> 4-Methyl-2-oxopentanoate + CO2 + NADH + H+ (R10052, EC 1.1.1.85). Catalysed by 3-isopropylmalate dehydrogenase: leuB, S23_52130, S23_52590.
* 4-Methyl-2-oxopentanoate <=> L-Leucine. L-Leucine + 2-Oxoglutarate <=> 4-Methyl-2-oxopentanoate + L-Glutamate (R01090, EC 2.6.1.42). Catalysed by branched-chain amino acid aminotransferase: ilvE, S23_60900.
* 4-Methyl-2-oxopentanoate => 3-Methylbutanoyl-CoA. 4-Methyl-2-oxopentanoate + CoA + NAD+ <=> 3-Methylbutanoyl-CoA + CO2 + NADH + H+ (R01651, EC 1.2.1.25). Catalysed by dihydrolipoyl dehydrogenase: lpdA, S23_33900.
* L-Alanine <=> Pyruvate. L-Alanine + Glyoxylate <=> Pyruvate + Glycine (R00369, EC 2.6.1.44, 2.6.1.-). Catalysed by alanine-glyoxylate transaminase / serine-glyoxylate transaminase / serine-pyruvate transaminase: S23_04630, S23_22310; 2-aminoadipate transaminase: S23_53520.
* 2-(2'-Methylthio)ethylmalic acid <=> 3-(2'-Methylthio)ethylmalic acid (R08620, EC 4.2.1.170). Catalysed by 3-isopropylmalate/(R)-2-methylmalate dehydratase large subunit: leuC.
* Links 2-Oxo-5-methylthiopentanoic acid and Homomethionine. 2-Oxo-5-methylthiopentanoic acid + L-Amino acid <=> Homomethionine + 2-Oxo acid (R08622, EC 2.6.1.-). Catalysed by branched-chain amino acid aminotransferase: ilvE, S23_60900.
* 2-(3'-Methylthio)propylmalic acid <=> 3-(3'-Methylthio)propylmalic acid (R08624, EC 4.2.1.170). Catalysed by 3-isopropylmalate/(R)-2-methylmalate dehydratase large subunit: leuC.
* Links 2-Oxo-6-methylthiohexanoic acid and Dihomomethionine. 2-Oxo-6-methylthiohexanoic acid + L-Amino acid <=> Dihomomethionine + 2-Oxo acid (R08626, EC 2.6.1.-). Catalysed by branched-chain amino acid aminotransferase: ilvE, S23_60900.
* 2-(4'-Methylthio)butylmalic acid <=> 3-(4'-Methylthio)butylmalic acid (R08628, EC 4.2.1.170). Catalysed by 3-isopropylmalate/(R)-2-methylmalate dehydratase large subunit: leuC.
* 2-(5'-Methylthio)pentylmalic acid <=> 3-(5'-Methylthio)pentylmalic acid (R08634, EC 4.2.1.170). Catalysed by 3-isopropylmalate/(R)-2-methylmalate dehydratase large subunit: leuC.
* 2-(6'-Methylthio)hexylmalic acid <=> 3-(6'-Methylthio)hexylmalic acid (R08641, EC 4.2.1.170). Catalysed by 3-isopropylmalate/(R)-2-methylmalate dehydratase large subunit: leuC.
* 2-(7'-Methylthio)heptylmalic acid <=> 3-(7'-Methylthio)heptylmalic acid (R08645, EC 4.2.1.170). Catalysed by 3-isopropylmalate/(R)-2-methylmalate dehydratase large subunit: leuC.

[Modules complete in this genome]
* Valine/isoleucine biosynthesis, pyruvate => valine / 2-oxobutanoate => isoleucine (M00019)
* Ornithine biosynthesis, glutamate => ornithine (M00028)
* Citrate cycle, first carbon oxidation, oxaloacetate => 2-oxoglutarate (M00010)
* Citrate cycle, second carbon oxidation, 2-oxoglutarate => oxaloacetate (M00011)
* Leucine biosynthesis, 2-oxoisovalerate => 2-oxoisocaproate (M00432)
* Pyruvate oxidation, pyruvate => acetyl-CoA (M00307)

[Related pathways]
* Citrate cycle (TCA cycle); Arginine biosynthesis; Alanine, aspartate and glutamate metabolism; Glycine, serine and threonine metabolism; Cysteine and methionine metabolism; Valine, leucine and isoleucine biosynthesis; Lysine biosynthesis; Lysine degradation; Pyruvate metabolism; Propanoate metabolism; Methane metabolism
